Reactions with no subsystem in Saccharomyces cerevisiae S288C (part 82 of 103)
Subsystem of RBA model of TFA model of The Consensus Genome-Scale Metabolic Model of Yeast (SchubertP/DeleteriousGenes), a genome-scale metabolic model of Saccharomyces cerevisiae S288C. It holds 8844 reactions and 1384 genes.

- 0.035 Ala-tRNA(Ala) [cytoplasm] + 1.426 GTP [cytoplasm] + 2.139 H2O [cytoplasm] + 0.004 Cys-tRNA(Cys) [cytoplasm] + 0.033 Asp-tRNA(Asp) [cytoplasm] + 0.022 Glu-tRNA(Glu) [cytoplasm] + 0.054 Phe-tRNA(Phe) [cytoplasm] + 0.042 Gly-tRNA(Gly) [cytoplasm] + 0.015 His-tRNA(His) [cytoplasm] + 0.066 Ile-tRNA(Ile) [cytoplasm] + 0.035 Lys-tRNA(Lys) [cytoplasm] + 0.075 Leu-tRNA(Leu) [cytoplasm] + 0.02 Met-tRNA(Met) [cytoplasm] + 0.043 Asn-tRNA(Asn) [cytoplasm] + 0.035 Pro-tRNA(Pro) [cytoplasm] + 0.016 Gln-tRNA(Gln) [cytoplasm] + 0.034 Arg-tRNA(Arg) [cytoplasm] + 0.075 Ser-tRNA(Ser) [cytoplasm] + 0.035 Thr-tRNA(Thr) [cytoplasm] + 0.046 Val-tRNA(Val) [cytoplasm] + 0.006 Trp-tRNA(Trp) [cytoplasm] + 0.022 Tyr-tRNA(Tyr) [cytoplasm] + 0.713 ATP [cytoplasm] → 0.035 tRNA(Ala) [cytoplasm] + 1.426 GDP [cytoplasm] + 2.139 phosphate [cytoplasm] + 2.852 H+ [cytoplasm] + 0.004 tRNA(Cys) [cytoplasm] + 0.033 tRNA(Asp) [cytoplasm] + 0.022 tRNA(Glu) [cytoplasm] + 0.054 tRNA(Phe) [cytoplasm] + 0.042 tRNA(Gly) [cytoplasm] + 0.015 tRNA(His) [cytoplasm] + 0.066 tRNA(Ile) [cytoplasm] + 0.035 tRNA(Lys) [cytoplasm] + 0.075 tRNA(Leu) [cytoplasm] + 0.02 tRNA(Met) [cytoplasm] + 0.043 tRNA(Asn) [cytoplasm] + 0.035 tRNA(Pro) [cytoplasm] + 0.016 tRNA(Gln) [cytoplasm] + 0.034 tRNA(Arg) [cytoplasm] + 0.075 tRNA(Ser) [cytoplasm] + 0.035 tRNA(Thr) [cytoplasm] + 0.046 tRNA(Val) [cytoplasm] + 0.006 tRNA(Trp) [cytoplasm] + 0.022 tRNA(Tyr) [cytoplasm] + 0.713 capacity pm_translation [cytoplasm] + 0.713 ADP [cytoplasm] + 0.03565 capacity pm_folding [cytoplasm] + macromolecule YNL101W (P50944) [vacuole]. production reaction for YNL101W (µmol), no gene assigned.
- macromolecule YNL101W (P50944) [vacuole] + 45 fwd efficiency GLNt7_iso2_enzyme [cytoplasm] → 0.713 compartment density for v [vacuole] + 0.713 compartment density for cell [cell]. GLNt7_iso2_enzyme concentration (µmol), encoded by AVT4 [YNL101W].
- macromolecule YNL101W (P50944) [vacuole] + 45 fwd efficiency TYRt7_iso2_enzyme [cytoplasm] → 0.713 compartment density for v [vacuole] + 0.713 compartment density for cell [cell]. TYRt7_iso2_enzyme concentration (µmol), encoded by AVT4 [YNL101W].
- macromolecule YNL101W (P50944) [vacuole] + 45 fwd efficiency LEUt7_iso2_enzyme [cytoplasm] → 0.713 compartment density for v [vacuole] + 0.713 compartment density for cell [cell]. LEUt7_iso2_enzyme concentration (µmol), encoded by AVT4 [YNL101W].
- macromolecule YNL101W (P50944) [vacuole] + 45 fwd efficiency ASNt7_iso2_enzyme [cytoplasm] → 0.713 compartment density for v [vacuole] + 0.713 compartment density for cell [cell]. ASNt7_iso2_enzyme concentration (µmol), encoded by AVT4 [YNL101W].
- macromolecule YNL101W (P50944) [vacuole] + 45 fwd efficiency ILEt7_iso2_enzyme [cytoplasm] → 0.713 compartment density for v [vacuole] + 0.713 compartment density for cell [cell]. ILEt7_iso2_enzyme concentration (µmol), encoded by AVT4 [YNL101W].
- 0.066 Ala-tRNA(Ala) [cytoplasm] + 2.936 GTP [cytoplasm] + 4.404 H2O [cytoplasm] + 0.029 Cys-tRNA(Cys) [cytoplasm] + 0.119 Asp-tRNA(Asp) [cytoplasm] + 0.095 Glu-tRNA(Glu) [cytoplasm] + 0.046 Phe-tRNA(Phe) [cytoplasm] + 0.068 Gly-tRNA(Gly) [cytoplasm] + 0.022 His-tRNA(His) [cytoplasm] + 0.087 Ile-tRNA(Ile) [cytoplasm] + 0.111 Lys-tRNA(Lys) [cytoplasm] + 0.145 Leu-tRNA(Leu) [cytoplasm] + 0.035 Met-tRNA(Met) [cytoplasm] + 0.094 Asn-tRNA(Asn) [cytoplasm] + 0.068 Pro-tRNA(Pro) [cytoplasm] + 0.06 Gln-tRNA(Gln) [cytoplasm] + 0.086 Arg-tRNA(Arg) [cytoplasm] + 0.112 Ser-tRNA(Ser) [cytoplasm] + 0.078 Thr-tRNA(Thr) [cytoplasm] + 0.091 Val-tRNA(Val) [cytoplasm] + 0.007 Trp-tRNA(Trp) [cytoplasm] + 0.049 Tyr-tRNA(Tyr) [cytoplasm] + 1.468 ATP [cytoplasm] → 0.066 tRNA(Ala) [cytoplasm] + 2.936 GDP [cytoplasm] + 4.404 phosphate [cytoplasm] + 5.872 H+ [cytoplasm] + 0.029 tRNA(Cys) [cytoplasm] + 0.119 tRNA(Asp) [cytoplasm] + 0.095 tRNA(Glu) [cytoplasm] + 0.046 tRNA(Phe) [cytoplasm] + 0.068 tRNA(Gly) [cytoplasm] + 0.022 tRNA(His) [cytoplasm] + 0.087 tRNA(Ile) [cytoplasm] + 0.111 tRNA(Lys) [cytoplasm] + 0.145 tRNA(Leu) [cytoplasm] + 0.035 tRNA(Met) [cytoplasm] + 0.094 tRNA(Asn) [cytoplasm] + 0.068 tRNA(Pro) [cytoplasm] + 0.06 tRNA(Gln) [cytoplasm] + 0.086 tRNA(Arg) [cytoplasm] + 0.112 tRNA(Ser) [cytoplasm] + 0.078 tRNA(Thr) [cytoplasm] + 0.091 tRNA(Val) [cytoplasm] + 0.007 tRNA(Trp) [cytoplasm] + 0.049 tRNA(Tyr) [cytoplasm] + 1.468 capacity pm_translation [cytoplasm] + 1.468 ADP [cytoplasm] + 0.0734 capacity pm_folding [cytoplasm] + macromolecule YNL102W (P13382) [nucleus]. production reaction for YNL102W (µmol), no gene assigned.
- 0.056 Ala-tRNA(Ala) + 1.238 GTP + 1.857 H2O + 0.009 Cys-tRNA(Cys) + 0.037 Asp-tRNA(Asp) + 0.044 Glu-tRNA(Glu) + 0.023 Phe-tRNA(Phe) + 0.038 Gly-tRNA(Gly) + 0.012 His-tRNA(His) + 0.035 Ile-tRNA(Ile) + 0.037 Lys-tRNA(Lys) + 0.041 Leu-tRNA(Leu) + 0.009 Met-tRNA(Met) + 0.034 Asn-tRNA(Asn) + 0.027 Pro-tRNA(Pro) + 0.022 Gln-tRNA(Gln) + 0.033 Arg-tRNA(Arg) + 0.055 Ser-tRNA(Ser) + 0.03 Thr-tRNA(Thr) + 0.05 Val-tRNA(Val) + 0.007 Trp-tRNA(Trp) + 0.02 Tyr-tRNA(Tyr) + 0.001 Mg(2+) + 0.619 ATP → 0.056 tRNA(Ala) + 1.238 GDP + 1.857 phosphate + 2.476 H+ + 0.009 tRNA(Cys) + 0.037 tRNA(Asp) + 0.044 tRNA(Glu) + 0.023 tRNA(Phe) + 0.038 tRNA(Gly) + 0.012 tRNA(His) + 0.035 tRNA(Ile) + 0.037 tRNA(Lys) + 0.041 tRNA(Leu) + 0.009 tRNA(Met) + 0.034 tRNA(Asn) + 0.027 tRNA(Pro) + 0.022 tRNA(Gln) + 0.033 tRNA(Arg) + 0.055 tRNA(Ser) + 0.03 tRNA(Thr) + 0.05 tRNA(Val) + 0.007 tRNA(Trp) + 0.02 tRNA(Tyr) + 0.619 capacity pm_translation + 0.619 ADP + 0.03095 capacity pm_folding + macromolecule YNL104C (P06208) in the cytoplasm. production reaction for YNL104C (µmol), no gene assigned.
- macromolecule YNL104C (P06208) [cytoplasm] + 25.614 fwd efficiency IPPS_iso1_enzyme [cytoplasm] → 0.619 compartment density for c [cytoplasm] + 0.619 compartment density for cell [cell]. IPPS_iso1_enzyme concentration (µmol), encoded by LEU4 [YNL104C].
- macromolecule YNL104C (P06208) [cytoplasm] + 55.5771 fwd efficiency IPPSm_enzyme [cytoplasm] → 0.619 compartment density for c [cytoplasm] + 0.619 compartment density for cell [cell]. IPPSm_enzyme concentration (µmol), encoded by LEU4 [YNL104C].
- 0.057 Ala-tRNA(Ala) + 2.366 GTP + 3.549 H2O + 0.014 Cys-tRNA(Cys) + 0.069 Asp-tRNA(Asp) + 0.071 Glu-tRNA(Glu) + 0.056 Phe-tRNA(Phe) + 0.059 Gly-tRNA(Gly) + 0.025 His-tRNA(His) + 0.076 Ile-tRNA(Ile) + 0.091 Lys-tRNA(Lys) + 0.105 Leu-tRNA(Leu) + 0.013 Met-tRNA(Met) + 0.063 Asn-tRNA(Asn) + 0.07 Pro-tRNA(Pro) + 0.041 Gln-tRNA(Gln) + 0.063 Arg-tRNA(Arg) + 0.123 Ser-tRNA(Ser) + 0.075 Thr-tRNA(Thr) + 0.063 Val-tRNA(Val) + 0.009 Trp-tRNA(Trp) + 0.04 Tyr-tRNA(Tyr) + 0.001 Mg(2+) + 1.183 ATP → 0.057 tRNA(Ala) + 2.366 GDP + 3.549 phosphate + 4.732 H+ + 0.014 tRNA(Cys) + 0.069 tRNA(Asp) + 0.071 tRNA(Glu) + 0.056 tRNA(Phe) + 0.059 tRNA(Gly) + 0.025 tRNA(His) + 0.076 tRNA(Ile) + 0.091 tRNA(Lys) + 0.105 tRNA(Leu) + 0.013 tRNA(Met) + 0.063 tRNA(Asn) + 0.07 tRNA(Pro) + 0.041 tRNA(Gln) + 0.063 tRNA(Arg) + 0.123 tRNA(Ser) + 0.075 tRNA(Thr) + 0.063 tRNA(Val) + 0.009 tRNA(Trp) + 0.04 tRNA(Tyr) + 1.183 capacity pm_translation + 1.183 ADP + 0.05915 capacity pm_folding + macromolecule YNL106C (P50942) in the cytoplasm. production reaction for YNL106C (µmol), no gene assigned.
- macromolecule YNL106C (P50942) [cytoplasm] + 26.658 fwd efficiency r_3123_iso2_enzyme [cytoplasm] → 1.183 compartment density for c [cytoplasm] + 1.183 compartment density for cell [cell]. r_3123_iso2_enzyme concentration (µmol), encoded by INP52 [YNL106C].
- macromolecule YNL106C (P50942) [cytoplasm] + 26.658 fwd efficiency PIP3P_HDE_HDE_c_iso2_enzyme [cytoplasm] → 1.183 compartment density for c [cytoplasm] + 1.183 compartment density for cell [cell]. PIP3P_HDE_HDE_c_iso2_enzyme concentration (µmol), encoded by INP52 [YNL106C].
- macromolecule YNL106C (P50942) [cytoplasm] + 26.658 fwd efficiency r_3203_iso2_enzyme [cytoplasm] → 1.183 compartment density for c [cytoplasm] + 1.183 compartment density for cell [cell]. r_3203_iso2_enzyme concentration (µmol), encoded by INP52 [YNL106C].
- macromolecule YNL106C (P50942) [cytoplasm] + 26.658 fwd efficiency r_3126_iso2_enzyme [cytoplasm] → 1.183 compartment density for c [cytoplasm] + 1.183 compartment density for cell [cell]. r_3126_iso2_enzyme concentration (µmol), encoded by INP52 [YNL106C].
- macromolecule YNL106C (P50942) [cytoplasm] + 26.658 fwd efficiency r_3183_iso1_enzyme [cytoplasm] → 1.183 compartment density for c [cytoplasm] + 1.183 compartment density for cell [cell]. r_3183_iso1_enzyme concentration (µmol), encoded by INP52 [YNL106C].
- macromolecule YNL106C (P50942) [cytoplasm] + 26.658 fwd efficiency r_3194_iso2_enzyme [cytoplasm] → 1.183 compartment density for c [cytoplasm] + 1.183 compartment density for cell [cell]. r_3194_iso2_enzyme concentration (µmol), encoded by INP52 [YNL106C].
- macromolecule YNL106C (P50942) [cytoplasm] + 26.658 fwd efficiency r_3193_iso2_enzyme [cytoplasm] → 1.183 compartment density for c [cytoplasm] + 1.183 compartment density for cell [cell]. r_3193_iso2_enzyme concentration (µmol), encoded by INP52 [YNL106C].
- macromolecule YNL106C (P50942) [cytoplasm] + 26.658 fwd efficiency r_3150_iso1_enzyme [cytoplasm] → 1.183 compartment density for c [cytoplasm] + 1.183 compartment density for cell [cell]. r_3150_iso1_enzyme concentration (µmol), encoded by INP52 [YNL106C].
- macromolecule YNL106C (P50942) [cytoplasm] + 26.658 fwd efficiency r_3156_iso1_enzyme [cytoplasm] → 1.183 compartment density for c [cytoplasm] + 1.183 compartment density for cell [cell]. r_3156_iso1_enzyme concentration (µmol), encoded by INP52 [YNL106C].
- macromolecule YNL106C (P50942) [cytoplasm] + 26.658 fwd efficiency r_3159_iso1_enzyme [cytoplasm] → 1.183 compartment density for c [cytoplasm] + 1.183 compartment density for cell [cell]. r_3159_iso1_enzyme concentration (µmol), encoded by INP52 [YNL106C].
- macromolecule YNL106C (P50942) [cytoplasm] + 26.658 fwd efficiency r_3125_iso2_enzyme [cytoplasm] → 1.183 compartment density for c [cytoplasm] + 1.183 compartment density for cell [cell]. r_3125_iso2_enzyme concentration (µmol), encoded by INP52 [YNL106C].
- macromolecule YNL106C (P50942) [cytoplasm] + 26.658 fwd efficiency r_3119_iso1_enzyme [cytoplasm] → 1.183 compartment density for c [cytoplasm] + 1.183 compartment density for cell [cell]. r_3119_iso1_enzyme concentration (µmol), encoded by INP52 [YNL106C].
- macromolecule YNL106C (P50942) [cytoplasm] + 26.658 fwd efficiency r_3196_iso2_enzyme [cytoplasm] → 1.183 compartment density for c [cytoplasm] + 1.183 compartment density for cell [cell]. r_3196_iso2_enzyme concentration (µmol), encoded by INP52 [YNL106C].
- macromolecule YNL106C (P50942) [cytoplasm] + 26.658 fwd efficiency r_3186_iso1_enzyme [cytoplasm] → 1.183 compartment density for c [cytoplasm] + 1.183 compartment density for cell [cell]. r_3186_iso1_enzyme concentration (µmol), encoded by INP52 [YNL106C].
- macromolecule YNL106C (P50942) [cytoplasm] + 26.658 fwd efficiency r_3153_iso1_enzyme [cytoplasm] → 1.183 compartment density for c [cytoplasm] + 1.183 compartment density for cell [cell]. r_3153_iso1_enzyme concentration (µmol), encoded by INP52 [YNL106C].
- macromolecule YNL106C (P50942) [cytoplasm] + 26.658 fwd efficiency r_3116_iso1_enzyme [cytoplasm] → 1.183 compartment density for c [cytoplasm] + 1.183 compartment density for cell [cell]. r_3116_iso1_enzyme concentration (µmol), encoded by INP52 [YNL106C].
- macromolecule YNL106C (P50942) [cytoplasm] + 26.658 fwd efficiency r_3112_iso1_enzyme [cytoplasm] → 1.183 compartment density for c [cytoplasm] + 1.183 compartment density for cell [cell]. r_3112_iso1_enzyme concentration (µmol), encoded by INP52 [YNL106C].
- macromolecule YNL106C (P50942) [cytoplasm] + 26.658 fwd efficiency r_3190_iso1_enzyme [cytoplasm] → 1.183 compartment density for c [cytoplasm] + 1.183 compartment density for cell [cell]. r_3190_iso1_enzyme concentration (µmol), encoded by INP52 [YNL106C].
- macromolecule YNL106C (P50942) [cytoplasm] + 26.658 fwd efficiency r_3206_iso2_enzyme [cytoplasm] → 1.183 compartment density for c [cytoplasm] + 1.183 compartment density for cell [cell]. r_3206_iso2_enzyme concentration (µmol), encoded by INP52 [YNL106C].
- macromolecule YNL106C (P50942) [cytoplasm] + 26.658 fwd efficiency r_3185_iso1_enzyme [cytoplasm] → 1.183 compartment density for c [cytoplasm] + 1.183 compartment density for cell [cell]. r_3185_iso1_enzyme concentration (µmol), encoded by INP52 [YNL106C].
- macromolecule YNL106C (P50942) [cytoplasm] + 26.658 fwd efficiency r_3144_iso1_enzyme [cytoplasm] → 1.183 compartment density for c [cytoplasm] + 1.183 compartment density for cell [cell]. r_3144_iso1_enzyme concentration (µmol), encoded by INP52 [YNL106C].
- macromolecule YNL106C (P50942) [cytoplasm] + 26.658 fwd efficiency r_3117_iso1_enzyme [cytoplasm] → 1.183 compartment density for c [cytoplasm] + 1.183 compartment density for cell [cell]. r_3117_iso1_enzyme concentration (µmol), encoded by INP52 [YNL106C].
- macromolecule YNL106C (P50942) [cytoplasm] + 26.658 fwd efficiency r_3200_iso2_enzyme [cytoplasm] → 1.183 compartment density for c [cytoplasm] + 1.183 compartment density for cell [cell]. r_3200_iso2_enzyme concentration (µmol), encoded by INP52 [YNL106C].
- macromolecule YNL106C (P50942) [cytoplasm] + 26.658 fwd efficiency r_3177_iso1_enzyme [cytoplasm] → 1.183 compartment density for c [cytoplasm] + 1.183 compartment density for cell [cell]. r_3177_iso1_enzyme concentration (µmol), encoded by INP52 [YNL106C].
- macromolecule YNL106C (P50942) [cytoplasm] + 26.658 fwd efficiency r_3198_iso2_enzyme [cytoplasm] → 1.183 compartment density for c [cytoplasm] + 1.183 compartment density for cell [cell]. r_3198_iso2_enzyme concentration (µmol), encoded by INP52 [YNL106C].
- macromolecule YNL106C (P50942) [cytoplasm] + 26.658 fwd efficiency r_3158_iso1_enzyme [cytoplasm] → 1.183 compartment density for c [cytoplasm] + 1.183 compartment density for cell [cell]. r_3158_iso1_enzyme concentration (µmol), encoded by INP52 [YNL106C].
- macromolecule YNL106C (P50942) [cytoplasm] + 26.658 fwd efficiency r_3201_iso2_enzyme [cytoplasm] → 1.183 compartment density for c [cytoplasm] + 1.183 compartment density for cell [cell]. r_3201_iso2_enzyme concentration (µmol), encoded by INP52 [YNL106C].
- macromolecule YNL106C (P50942) [cytoplasm] + 26.658 fwd efficiency r_3176_iso1_enzyme [cytoplasm] → 1.183 compartment density for c [cytoplasm] + 1.183 compartment density for cell [cell]. r_3176_iso1_enzyme concentration (µmol), encoded by INP52 [YNL106C].
- macromolecule YNL106C (P50942) [cytoplasm] + 26.658 fwd efficiency r_3189_iso1_enzyme [cytoplasm] → 1.183 compartment density for c [cytoplasm] + 1.183 compartment density for cell [cell]. r_3189_iso1_enzyme concentration (µmol), encoded by INP52 [YNL106C].
- macromolecule YNL106C (P50942) [cytoplasm] + 26.658 fwd efficiency r_3122_iso2_enzyme [cytoplasm] → 1.183 compartment density for c [cytoplasm] + 1.183 compartment density for cell [cell]. r_3122_iso2_enzyme concentration (µmol), encoded by INP52 [YNL106C].
- macromolecule YNL106C (P50942) [cytoplasm] + 26.658 fwd efficiency r_3147_iso1_enzyme [cytoplasm] → 1.183 compartment density for c [cytoplasm] + 1.183 compartment density for cell [cell]. r_3147_iso1_enzyme concentration (µmol), encoded by INP52 [YNL106C].
- macromolecule YNL106C (P50942) [cytoplasm] + 26.658 fwd efficiency r_3192_iso2_enzyme [cytoplasm] → 1.183 compartment density for c [cytoplasm] + 1.183 compartment density for cell [cell]. r_3192_iso2_enzyme concentration (µmol), encoded by INP52 [YNL106C].
- macromolecule YNL106C (P50942) [cytoplasm] + 26.658 fwd efficiency r_3204_iso2_enzyme [cytoplasm] → 1.183 compartment density for c [cytoplasm] + 1.183 compartment density for cell [cell]. r_3204_iso2_enzyme concentration (µmol), encoded by INP52 [YNL106C].
- macromolecule YNL106C (P50942) [cytoplasm] + 26.658 fwd efficiency r_3149_iso1_enzyme [cytoplasm] → 1.183 compartment density for c [cytoplasm] + 1.183 compartment density for cell [cell]. r_3149_iso1_enzyme concentration (µmol), encoded by INP52 [YNL106C].
- macromolecule YNL106C (P50942) [cytoplasm] + 26.658 fwd efficiency r_3124_iso2_enzyme [cytoplasm] → 1.183 compartment density for c [cytoplasm] + 1.183 compartment density for cell [cell]. r_3124_iso2_enzyme concentration (µmol), encoded by INP52 [YNL106C].
- macromolecule YNL106C (P50942) [cytoplasm] + 26.658 fwd efficiency r_3205_iso2_enzyme [cytoplasm] → 1.183 compartment density for c [cytoplasm] + 1.183 compartment density for cell [cell]. r_3205_iso2_enzyme concentration (µmol), encoded by INP52 [YNL106C].
- macromolecule YNL106C (P50942) [cytoplasm] + 26.658 fwd efficiency r_3178_iso1_enzyme [cytoplasm] → 1.183 compartment density for c [cytoplasm] + 1.183 compartment density for cell [cell]. r_3178_iso1_enzyme concentration (µmol), encoded by INP52 [YNL106C].
- macromolecule YNL106C (P50942) [cytoplasm] + 26.658 fwd efficiency r_3199_iso2_enzyme [cytoplasm] → 1.183 compartment density for c [cytoplasm] + 1.183 compartment density for cell [cell]. r_3199_iso2_enzyme concentration (µmol), encoded by INP52 [YNL106C].
- macromolecule YNL106C (P50942) [cytoplasm] + 26.658 fwd efficiency r_3207_iso2_enzyme [cytoplasm] → 1.183 compartment density for c [cytoplasm] + 1.183 compartment density for cell [cell]. r_3207_iso2_enzyme concentration (µmol), encoded by INP52 [YNL106C].
- macromolecule YNL106C (P50942) [cytoplasm] + 26.658 fwd efficiency r_3181_iso1_enzyme [cytoplasm] → 1.183 compartment density for c [cytoplasm] + 1.183 compartment density for cell [cell]. r_3181_iso1_enzyme concentration (µmol), encoded by INP52 [YNL106C].
- macromolecule YNL106C (P50942) [cytoplasm] + 26.658 fwd efficiency r_3197_iso2_enzyme [cytoplasm] → 1.183 compartment density for c [cytoplasm] + 1.183 compartment density for cell [cell]. r_3197_iso2_enzyme concentration (µmol), encoded by INP52 [YNL106C].
- macromolecule YNL106C (P50942) [cytoplasm] + 26.658 fwd efficiency r_3152_iso1_enzyme [cytoplasm] → 1.183 compartment density for c [cytoplasm] + 1.183 compartment density for cell [cell]. r_3152_iso1_enzyme concentration (µmol), encoded by INP52 [YNL106C].
- macromolecule YNL106C (P50942) [cytoplasm] + 26.658 fwd efficiency r_3155_iso1_enzyme [cytoplasm] → 1.183 compartment density for c [cytoplasm] + 1.183 compartment density for cell [cell]. r_3155_iso1_enzyme concentration (µmol), encoded by INP52 [YNL106C].
- macromolecule YNL106C (P50942) [cytoplasm] + 26.658 fwd efficiency r_3202_iso2_enzyme [cytoplasm] → 1.183 compartment density for c [cytoplasm] + 1.183 compartment density for cell [cell]. r_3202_iso2_enzyme concentration (µmol), encoded by INP52 [YNL106C].
- macromolecule YNL106C (P50942) [cytoplasm] + 26.658 fwd efficiency r_3145_iso1_enzyme [cytoplasm] → 1.183 compartment density for c [cytoplasm] + 1.183 compartment density for cell [cell]. r_3145_iso1_enzyme concentration (µmol), encoded by INP52 [YNL106C].
- macromolecule YNL106C (P50942) [cytoplasm] + 26.658 fwd efficiency r_3195_iso2_enzyme [cytoplasm] → 1.183 compartment density for c [cytoplasm] + 1.183 compartment density for cell [cell]. r_3195_iso2_enzyme concentration (µmol), encoded by INP52 [YNL106C].
- macromolecule YNL106C (P50942) [cytoplasm] + 26.658 fwd efficiency r_3157_iso1_enzyme [cytoplasm] → 1.183 compartment density for c [cytoplasm] + 1.183 compartment density for cell [cell]. r_3157_iso1_enzyme concentration (µmol), encoded by INP52 [YNL106C].
- macromolecule YNL106C (P50942) [cytoplasm] + 26.658 fwd efficiency r_3151_iso1_enzyme [cytoplasm] → 1.183 compartment density for c [cytoplasm] + 1.183 compartment density for cell [cell]. r_3151_iso1_enzyme concentration (µmol), encoded by INP52 [YNL106C].
- macromolecule YNL106C (P50942) [cytoplasm] + 26.658 fwd efficiency r_3118_iso1_enzyme [cytoplasm] → 1.183 compartment density for c [cytoplasm] + 1.183 compartment density for cell [cell]. r_3118_iso1_enzyme concentration (µmol), encoded by INP52 [YNL106C].
- macromolecule YNL106C (P50942) [cytoplasm] + 26.658 fwd efficiency r_3154_iso1_enzyme [cytoplasm] → 1.183 compartment density for c [cytoplasm] + 1.183 compartment density for cell [cell]. r_3154_iso1_enzyme concentration (µmol), encoded by INP52 [YNL106C].
- 0.006 Ala-tRNA(Ala) [cytoplasm] + 0.284 GTP [cytoplasm] + 0.426 H2O [cytoplasm] + 0.002 Cys-tRNA(Cys) [cytoplasm] + 0.012 Asp-tRNA(Asp) [cytoplasm] + 0.022 Glu-tRNA(Glu) [cytoplasm] + 0.003 Phe-tRNA(Phe) [cytoplasm] + 0.006 Gly-tRNA(Gly) [cytoplasm] + 0.003 His-tRNA(His) [cytoplasm] + 0.009 Ile-tRNA(Ile) [cytoplasm] + 0.011 Lys-tRNA(Lys) [cytoplasm] + 0.01 Leu-tRNA(Leu) [cytoplasm] + 0.005 Met-tRNA(Met) [cytoplasm] + 0.004 Asn-tRNA(Asn) [cytoplasm] + 0.006 Pro-tRNA(Pro) [cytoplasm] + 0.009 Gln-tRNA(Gln) [cytoplasm] + 0.003 Arg-tRNA(Arg) [cytoplasm] + 0.007 Ser-tRNA(Ser) [cytoplasm] + 0.013 Thr-tRNA(Thr) [cytoplasm] + 0.008 Val-tRNA(Val) [cytoplasm] + 0.003 Tyr-tRNA(Tyr) [cytoplasm] + 0.142 ATP [cytoplasm] → 0.006 tRNA(Ala) [cytoplasm] + 0.284 GDP [cytoplasm] + 0.426 phosphate [cytoplasm] + 0.568 H+ [cytoplasm] + 0.002 tRNA(Cys) [cytoplasm] + 0.012 tRNA(Asp) [cytoplasm] + 0.022 tRNA(Glu) [cytoplasm] + 0.003 tRNA(Phe) [cytoplasm] + 0.006 tRNA(Gly) [cytoplasm] + 0.003 tRNA(His) [cytoplasm] + 0.009 tRNA(Ile) [cytoplasm] + 0.011 tRNA(Lys) [cytoplasm] + 0.01 tRNA(Leu) [cytoplasm] + 0.005 tRNA(Met) [cytoplasm] + 0.004 tRNA(Asn) [cytoplasm] + 0.006 tRNA(Pro) [cytoplasm] + 0.009 tRNA(Gln) [cytoplasm] + 0.003 tRNA(Arg) [cytoplasm] + 0.007 tRNA(Ser) [cytoplasm] + 0.013 tRNA(Thr) [cytoplasm] + 0.008 tRNA(Val) [cytoplasm] + 0.003 tRNA(Tyr) [cytoplasm] + 0.142 capacity pm_translation [cytoplasm] + 0.142 ADP [cytoplasm] + 0.0071 capacity pm_folding [cytoplasm] + macromolecule YNL113W (P28000) [nucleus]. production reaction for YNL113W (µmol), no gene assigned.
- 0.036 Ala-tRNA(Ala) + 1.108 GTP + 1.662 H2O + 0.006 Cys-tRNA(Cys) + 0.031 Asp-tRNA(Asp) + 0.033 Glu-tRNA(Glu) + 0.021 Phe-tRNA(Phe) + 0.03 Gly-tRNA(Gly) + 0.014 His-tRNA(His) + 0.039 Ile-tRNA(Ile) + 0.036 Lys-tRNA(Lys) + 0.055 Leu-tRNA(Leu) + 0.015 Met-tRNA(Met) + 0.039 Asn-tRNA(Asn) + 0.033 Pro-tRNA(Pro) + 0.018 Gln-tRNA(Gln) + 0.026 Arg-tRNA(Arg) + 0.023 Ser-tRNA(Ser) + 0.037 Thr-tRNA(Thr) + 0.035 Val-tRNA(Val) + 0.008 Trp-tRNA(Trp) + 0.019 Tyr-tRNA(Tyr) + 0.001 Mg(2+) + 0.554 ATP → 0.036 tRNA(Ala) + 1.108 GDP + 1.662 phosphate + 2.216 H+ + 0.006 tRNA(Cys) + 0.031 tRNA(Asp) + 0.033 tRNA(Glu) + 0.021 tRNA(Phe) + 0.03 tRNA(Gly) + 0.014 tRNA(His) + 0.039 tRNA(Ile) + 0.036 tRNA(Lys) + 0.055 tRNA(Leu) + 0.015 tRNA(Met) + 0.039 tRNA(Asn) + 0.033 tRNA(Pro) + 0.018 tRNA(Gln) + 0.026 tRNA(Arg) + 0.023 tRNA(Ser) + 0.037 tRNA(Thr) + 0.035 tRNA(Val) + 0.008 tRNA(Trp) + 0.019 tRNA(Tyr) + 0.554 capacity pm_translation + 0.554 ADP + 0.0277 capacity pm_folding + macromolecule YNL117W (P30952) in the cytoplasm. production reaction for YNL117W (µmol), no gene assigned.
- 3 macromolecule YNL117W (P30952) [cytoplasm] + 153.198 fwd efficiency MALS_iso2_enzyme [cytoplasm] → 1.662 compartment density for c [cytoplasm] + 1.662 compartment density for cell [cell]. MALS_iso2_enzyme concentration (µmol), encoded by MLS1 [YNL117W].
- 3 macromolecule YNL117W (P30952) [cytoplasm] + 153.198 fwd efficiency MALSp_enzyme [cytoplasm] → 1.662 compartment density for c [cytoplasm] + 1.662 compartment density for cell [cell]. MALSp_enzyme concentration (µmol), encoded by MLS1 [YNL117W].
- 0.041 Ala-tRNA(Ala) + 1.94 GTP + 2.91 H2O + 0.004 Cys-tRNA(Cys) + 0.057 Asp-tRNA(Asp) + 0.068 Glu-tRNA(Glu) + 0.035 Phe-tRNA(Phe) + 0.037 Gly-tRNA(Gly) + 0.015 His-tRNA(His) + 0.052 Ile-tRNA(Ile) + 0.078 Lys-tRNA(Lys) + 0.086 Leu-tRNA(Leu) + 0.025 Met-tRNA(Met) + 0.097 Asn-tRNA(Asn) + 0.06 Pro-tRNA(Pro) + 0.053 Gln-tRNA(Gln) + 0.031 Arg-tRNA(Arg) + 0.129 Ser-tRNA(Ser) + 0.036 Thr-tRNA(Thr) + 0.04 Val-tRNA(Val) + 0.007 Trp-tRNA(Trp) + 0.019 Tyr-tRNA(Tyr) + 0.001 Mn(2+) + 0.97 ATP → 0.041 tRNA(Ala) + 1.94 GDP + 2.91 phosphate + 3.88 H+ + 0.004 tRNA(Cys) + 0.057 tRNA(Asp) + 0.068 tRNA(Glu) + 0.035 tRNA(Phe) + 0.037 tRNA(Gly) + 0.015 tRNA(His) + 0.052 tRNA(Ile) + 0.078 tRNA(Lys) + 0.086 tRNA(Leu) + 0.025 tRNA(Met) + 0.097 tRNA(Asn) + 0.06 tRNA(Pro) + 0.053 tRNA(Gln) + 0.031 tRNA(Arg) + 0.129 tRNA(Ser) + 0.036 tRNA(Thr) + 0.04 tRNA(Val) + 0.007 tRNA(Trp) + 0.019 tRNA(Tyr) + 0.97 capacity pm_translation + 0.97 ADP + 0.0485 capacity pm_folding + macromolecule YNL118C (P53550) in the cytoplasm. production reaction for YNL118C (µmol), no gene assigned.
- 0.061 Ala-tRNA(Ala) + 1.234 GTP + 1.851 H2O + 0.003 Cys-tRNA(Cys) + 0.046 Asp-tRNA(Asp) + 0.055 Glu-tRNA(Glu) + 0.032 Phe-tRNA(Phe) + 0.022 Gly-tRNA(Gly) + 0.003 His-tRNA(His) + 0.029 Ile-tRNA(Ile) + 0.068 Lys-tRNA(Lys) + 0.061 Leu-tRNA(Leu) + 0.013 Met-tRNA(Met) + 0.04 Asn-tRNA(Asn) + 0.024 Pro-tRNA(Pro) + 0.026 Gln-tRNA(Gln) + 0.02 Arg-tRNA(Arg) + 0.037 Ser-tRNA(Ser) + 0.031 Thr-tRNA(Thr) + 0.018 Val-tRNA(Val) + 0.001 Trp-tRNA(Trp) + 0.027 Tyr-tRNA(Tyr) + 0.617 ATP → 0.061 tRNA(Ala) + 1.234 GDP + 1.851 phosphate + 2.468 H+ + 0.003 tRNA(Cys) + 0.046 tRNA(Asp) + 0.055 tRNA(Glu) + 0.032 tRNA(Phe) + 0.022 tRNA(Gly) + 0.003 tRNA(His) + 0.029 tRNA(Ile) + 0.068 tRNA(Lys) + 0.061 tRNA(Leu) + 0.013 tRNA(Met) + 0.04 tRNA(Asn) + 0.024 tRNA(Pro) + 0.026 tRNA(Gln) + 0.02 tRNA(Arg) + 0.037 tRNA(Ser) + 0.031 tRNA(Thr) + 0.018 tRNA(Val) + 0.001 tRNA(Trp) + 0.027 tRNA(Tyr) + 0.617 capacity pm_translation + 0.617 ADP + 0.03085 capacity pm_folding + macromolecule YNL121C (P07213) in the cytoplasm. production reaction for YNL121C (µmol), no gene assigned.
- 0.005 Ala-tRNA(Ala) [cytoplasm] + 0.23 GTP [cytoplasm] + 0.46 H2O [cytoplasm] + 0.001 Asp-tRNA(Asp) [cytoplasm] + 0.005 Phe-tRNA(Phe) [cytoplasm] + 0.01 Gly-tRNA(Gly) [cytoplasm] + 0.007 His-tRNA(His) [cytoplasm] + 0.006 Ile-tRNA(Ile) [cytoplasm] + 0.015 Lys-tRNA(Lys) [cytoplasm] + 0.012 Leu-tRNA(Leu) [cytoplasm] + 0.003 Met-tRNA(Met) [cytoplasm] + 0.01 Asn-tRNA(Asn) [cytoplasm] + 0.003 Pro-tRNA(Pro) [cytoplasm] + 0.003 Gln-tRNA(Gln) [cytoplasm] + 0.011 Arg-tRNA(Arg) [cytoplasm] + 0.008 Ser-tRNA(Ser) [cytoplasm] + 0.008 Thr-tRNA(Thr) [cytoplasm] + 0.004 Val-tRNA(Val) [cytoplasm] + 0.002 Trp-tRNA(Trp) [cytoplasm] + 0.002 Tyr-tRNA(Tyr) [cytoplasm] + 0.23 ATP [cytoplasm] + 0.115 ATP [mitochondrion] + 0.115 H2O [mitochondrion] → 0.005 tRNA(Ala) [cytoplasm] + 0.23 GDP [cytoplasm] + 0.46 phosphate [cytoplasm] + 0.575 H+ [cytoplasm] + 0.001 tRNA(Asp) [cytoplasm] + 0.005 tRNA(Phe) [cytoplasm] + 0.01 tRNA(Gly) [cytoplasm] + 0.007 tRNA(His) [cytoplasm] + 0.006 tRNA(Ile) [cytoplasm] + 0.015 tRNA(Lys) [cytoplasm] + 0.012 tRNA(Leu) [cytoplasm] + 0.003 tRNA(Met) [cytoplasm] + 0.01 tRNA(Asn) [cytoplasm] + 0.003 tRNA(Pro) [cytoplasm] + 0.003 tRNA(Gln) [cytoplasm] + 0.011 tRNA(Arg) [cytoplasm] + 0.008 tRNA(Ser) [cytoplasm] + 0.008 tRNA(Thr) [cytoplasm] + 0.004 tRNA(Val) [cytoplasm] + 0.002 tRNA(Trp) [cytoplasm] + 0.002 tRNA(Tyr) [cytoplasm] + 0.115 capacity pm_translation [cytoplasm] + 0.23 ADP [cytoplasm] + 0.00575 capacity pm_folding [cytoplasm] + 0.00575 capacity pm_tom_translocation [cytoplasm] + 0.115 ADP [mitochondrion] + 0.115 phosphate [mitochondrion] + 0.115 H+ [mitochondrion] + 0.00575 capacity pm_tim23_translocation [cytoplasm] + macromolecule YNL122C (P53921) [mitochondrion]. production reaction for YNL122C (µmol), no gene assigned.
- 0.013 Ala-tRNA(Ala) + 0.48 GTP + 0.72 H2O + 0.003 Cys-tRNA(Cys) + 0.025 Asp-tRNA(Asp) + 0.012 Glu-tRNA(Glu) + 0.014 Phe-tRNA(Phe) + 0.009 Gly-tRNA(Gly) + 0.005 His-tRNA(His) + 0.017 Ile-tRNA(Ile) + 0.028 Lys-tRNA(Lys) + 0.02 Leu-tRNA(Leu) + 0.002 Met-tRNA(Met) + 0.013 Asn-tRNA(Asn) + 0.009 Pro-tRNA(Pro) + 0.006 Gln-tRNA(Gln) + 0.007 Arg-tRNA(Arg) + 0.014 Ser-tRNA(Ser) + 0.012 Thr-tRNA(Thr) + 0.017 Val-tRNA(Val) + 0.004 Trp-tRNA(Trp) + 0.01 Tyr-tRNA(Tyr) + 0.24 ATP → 0.013 tRNA(Ala) + 0.48 GDP + 0.72 phosphate + 0.96 H+ + 0.003 tRNA(Cys) + 0.025 tRNA(Asp) + 0.012 tRNA(Glu) + 0.014 tRNA(Phe) + 0.009 tRNA(Gly) + 0.005 tRNA(His) + 0.017 tRNA(Ile) + 0.028 tRNA(Lys) + 0.02 tRNA(Leu) + 0.002 tRNA(Met) + 0.013 tRNA(Asn) + 0.009 tRNA(Pro) + 0.006 tRNA(Gln) + 0.007 tRNA(Arg) + 0.014 tRNA(Ser) + 0.012 tRNA(Thr) + 0.017 tRNA(Val) + 0.004 tRNA(Trp) + 0.01 tRNA(Tyr) + 0.24 capacity pm_translation + 0.24 ADP + 0.012 capacity pm_folding + macromolecule YNL129W (P53915) in the cytoplasm. production reaction for YNL129W (µmol), no gene assigned.
- macromolecule YNL129W (P53915) [cytoplasm] + 6.786 fwd efficiency RNMK_enzyme [cytoplasm] → 0.24 compartment density for c [cytoplasm] + 0.24 compartment density for cell [cell]. RNMK_enzyme concentration (µmol), encoded by NRK1 [YNL129W].
- 0.023 Ala-tRNA(Ala) [cytoplasm] + 0.786 GTP [cytoplasm] + 1.179 H2O [cytoplasm] + 0.008 Cys-tRNA(Cys) [cytoplasm] + 0.014 Asp-tRNA(Asp) [cytoplasm] + 0.01 Glu-tRNA(Glu) [cytoplasm] + 0.037 Phe-tRNA(Phe) [cytoplasm] + 0.022 Gly-tRNA(Gly) [cytoplasm] + 0.011 His-tRNA(His) [cytoplasm] + 0.037 Ile-tRNA(Ile) [cytoplasm] + 0.011 Lys-tRNA(Lys) [cytoplasm] + 0.041 Leu-tRNA(Leu) [cytoplasm] + 0.014 Met-tRNA(Met) [cytoplasm] + 0.011 Asn-tRNA(Asn) [cytoplasm] + 0.018 Pro-tRNA(Pro) [cytoplasm] + 0.015 Gln-tRNA(Gln) [cytoplasm] + 0.008 Arg-tRNA(Arg) [cytoplasm] + 0.029 Ser-tRNA(Ser) [cytoplasm] + 0.029 Thr-tRNA(Thr) [cytoplasm] + 0.025 Val-tRNA(Val) [cytoplasm] + 0.007 Trp-tRNA(Trp) [cytoplasm] + 0.023 Tyr-tRNA(Tyr) [cytoplasm] + 0.001 Mg(2+) [cytoplasm] + 0.393 ATP [cytoplasm] → 0.023 tRNA(Ala) [cytoplasm] + 0.786 GDP [cytoplasm] + 1.179 phosphate [cytoplasm] + 1.572 H+ [cytoplasm] + 0.008 tRNA(Cys) [cytoplasm] + 0.014 tRNA(Asp) [cytoplasm] + 0.01 tRNA(Glu) [cytoplasm] + 0.037 tRNA(Phe) [cytoplasm] + 0.022 tRNA(Gly) [cytoplasm] + 0.011 tRNA(His) [cytoplasm] + 0.037 tRNA(Ile) [cytoplasm] + 0.011 tRNA(Lys) [cytoplasm] + 0.041 tRNA(Leu) [cytoplasm] + 0.014 tRNA(Met) [cytoplasm] + 0.011 tRNA(Asn) [cytoplasm] + 0.018 tRNA(Pro) [cytoplasm] + 0.015 tRNA(Gln) [cytoplasm] + 0.008 tRNA(Arg) [cytoplasm] + 0.029 tRNA(Ser) [cytoplasm] + 0.029 tRNA(Thr) [cytoplasm] + 0.025 tRNA(Val) [cytoplasm] + 0.007 tRNA(Trp) [cytoplasm] + 0.023 tRNA(Tyr) [cytoplasm] + 0.393 capacity pm_translation [cytoplasm] + 0.393 ADP [cytoplasm] + 0.01965 capacity pm_folding [cytoplasm] + macromolecule YNL130C (P17898) [endoplasmic reticulum]. production reaction for YNL130C (µmol), no gene assigned.
- macromolecule YNL130C (P17898) [endoplasmic reticulum] + 2.52 fwd efficiency r_2530_iso2_enzyme [cytoplasm] → 0.393 compartment density for er [endoplasmic reticulum] + 0.393 compartment density for cell [cell]. r_2530_iso2_enzyme concentration (µmol), encoded by CPT1 [YNL130C].
- macromolecule YNL130C (P17898) [endoplasmic reticulum] + 2.52 fwd efficiency r_2533_iso2_enzyme [cytoplasm] → 0.393 compartment density for er [endoplasmic reticulum] + 0.393 compartment density for cell [cell]. r_2533_iso2_enzyme concentration (µmol), encoded by CPT1 [YNL130C].
- macromolecule YNL130C (P17898) [endoplasmic reticulum] + 2.52 fwd efficiency r_2531_iso2_enzyme [cytoplasm] → 0.393 compartment density for er [endoplasmic reticulum] + 0.393 compartment density for cell [cell]. r_2531_iso2_enzyme concentration (µmol), encoded by CPT1 [YNL130C].
- macromolecule YNL130C (P17898) [endoplasmic reticulum] + 2.52 fwd efficiency r_2535_iso2_enzyme [cytoplasm] → 0.393 compartment density for er [endoplasmic reticulum] + 0.393 compartment density for cell [cell]. r_2535_iso2_enzyme concentration (µmol), encoded by CPT1 [YNL130C].
- macromolecule YNL130C (P17898) [endoplasmic reticulum] + 2.52 fwd efficiency r_2532_iso2_enzyme [cytoplasm] → 0.393 compartment density for er [endoplasmic reticulum] + 0.393 compartment density for cell [cell]. r_2532_iso2_enzyme concentration (µmol), encoded by CPT1 [YNL130C].
- macromolecule YNL130C (P17898) [endoplasmic reticulum] + 2.52 fwd efficiency r_2528_iso2_enzyme [cytoplasm] → 0.393 compartment density for er [endoplasmic reticulum] + 0.393 compartment density for cell [cell]. r_2528_iso2_enzyme concentration (µmol), encoded by CPT1 [YNL130C].
- macromolecule YNL130C (P17898) [endoplasmic reticulum] + 2.52 fwd efficiency r_2534_iso2_enzyme [cytoplasm] → 0.393 compartment density for er [endoplasmic reticulum] + 0.393 compartment density for cell [cell]. r_2534_iso2_enzyme concentration (µmol), encoded by CPT1 [YNL130C].
- macromolecule YNL130C (P17898) [endoplasmic reticulum] + 2.52 fwd efficiency r_2529_iso2_enzyme [cytoplasm] → 0.393 compartment density for er [endoplasmic reticulum] + 0.393 compartment density for cell [cell]. r_2529_iso2_enzyme concentration (µmol), encoded by CPT1 [YNL130C].
- 0.014 Ala-tRNA(Ala) + 0.304 GTP + 0.456 H2O + 0.017 Asp-tRNA(Asp) + 0.014 Glu-tRNA(Glu) + 0.009 Phe-tRNA(Phe) + 0.005 Gly-tRNA(Gly) + 0.008 Ile-tRNA(Ile) + 0.007 Lys-tRNA(Lys) + 0.016 Leu-tRNA(Leu) + 0.002 Met-tRNA(Met) + 0.01 Asn-tRNA(Asn) + 0.004 Pro-tRNA(Pro) + 0.008 Gln-tRNA(Gln) + 0.004 Arg-tRNA(Arg) + 0.011 Ser-tRNA(Ser) + 0.012 Thr-tRNA(Thr) + 0.01 Val-tRNA(Val) + 0.001 Trp-tRNA(Trp) + 0.152 ATP → 0.014 tRNA(Ala) + 0.304 GDP + 0.456 phosphate + 0.608 H+ + 0.017 tRNA(Asp) + 0.014 tRNA(Glu) + 0.009 tRNA(Phe) + 0.005 tRNA(Gly) + 0.008 tRNA(Ile) + 0.007 tRNA(Lys) + 0.016 tRNA(Leu) + 0.002 tRNA(Met) + 0.01 tRNA(Asn) + 0.004 tRNA(Pro) + 0.008 tRNA(Gln) + 0.004 tRNA(Arg) + 0.011 tRNA(Ser) + 0.012 tRNA(Thr) + 0.01 tRNA(Val) + 0.001 tRNA(Trp) + 0.152 capacity pm_translation + 0.152 ADP + 0.0076 capacity pm_folding + macromolecule YNL131W (P49334) in the cytoplasm. production reaction for YNL131W (µmol), no gene assigned.
- 0.027 Ala-tRNA(Ala) [cytoplasm] + 0.972 GTP [cytoplasm] + 1.944 H2O [cytoplasm] + 0.003 Cys-tRNA(Cys) [cytoplasm] + 0.021 Asp-tRNA(Asp) [cytoplasm] + 0.037 Glu-tRNA(Glu) [cytoplasm] + 0.024 Phe-tRNA(Phe) [cytoplasm] + 0.022 Gly-tRNA(Gly) [cytoplasm] + 0.01 His-tRNA(His) [cytoplasm] + 0.022 Ile-tRNA(Ile) [cytoplasm] + 0.059 Lys-tRNA(Lys) [cytoplasm] + 0.052 Leu-tRNA(Leu) [cytoplasm] + 0.008 Met-tRNA(Met) [cytoplasm] + 0.024 Asn-tRNA(Asn) [cytoplasm] + 0.028 Pro-tRNA(Pro) [cytoplasm] + 0.024 Gln-tRNA(Gln) [cytoplasm] + 0.026 Arg-tRNA(Arg) [cytoplasm] + 0.033 Ser-tRNA(Ser) [cytoplasm] + 0.02 Thr-tRNA(Thr) [cytoplasm] + 0.022 Val-tRNA(Val) [cytoplasm] + 0.008 Trp-tRNA(Trp) [cytoplasm] + 0.016 Tyr-tRNA(Tyr) [cytoplasm] + 0.972 ATP [cytoplasm] + 0.486 ATP [mitochondrion] + 0.486 H2O [mitochondrion] → 0.027 tRNA(Ala) [cytoplasm] + 0.972 GDP [cytoplasm] + 1.944 phosphate [cytoplasm] + 2.43 H+ [cytoplasm] + 0.003 tRNA(Cys) [cytoplasm] + 0.021 tRNA(Asp) [cytoplasm] + 0.037 tRNA(Glu) [cytoplasm] + 0.024 tRNA(Phe) [cytoplasm] + 0.022 tRNA(Gly) [cytoplasm] + 0.01 tRNA(His) [cytoplasm] + 0.022 tRNA(Ile) [cytoplasm] + 0.059 tRNA(Lys) [cytoplasm] + 0.052 tRNA(Leu) [cytoplasm] + 0.008 tRNA(Met) [cytoplasm] + 0.024 tRNA(Asn) [cytoplasm] + 0.028 tRNA(Pro) [cytoplasm] + 0.024 tRNA(Gln) [cytoplasm] + 0.026 tRNA(Arg) [cytoplasm] + 0.033 tRNA(Ser) [cytoplasm] + 0.02 tRNA(Thr) [cytoplasm] + 0.022 tRNA(Val) [cytoplasm] + 0.008 tRNA(Trp) [cytoplasm] + 0.016 tRNA(Tyr) [cytoplasm] + 0.486 capacity pm_translation [cytoplasm] + 0.972 ADP [cytoplasm] + 0.0243 capacity pm_folding [cytoplasm] + 0.0243 capacity pm_tom_translocation [cytoplasm] + 0.486 ADP [mitochondrion] + 0.486 phosphate [mitochondrion] + 0.486 H+ [mitochondrion] + 0.0243 capacity pm_tim23_translocation [cytoplasm] + macromolecule YNL137C (P27929) [mitochondrion]. production reaction for YNL137C (µmol), no gene assigned.
- 0.018 Ala-tRNA(Ala) + 0.694 GTP + 1.041 H2O + 0.007 Cys-tRNA(Cys) + 0.028 Asp-tRNA(Asp) + 0.027 Glu-tRNA(Glu) + 0.02 Phe-tRNA(Phe) + 0.018 Gly-tRNA(Gly) + 0.013 His-tRNA(His) + 0.018 Ile-tRNA(Ile) + 0.026 Lys-tRNA(Lys) + 0.041 Leu-tRNA(Leu) + 0.003 Met-tRNA(Met) + 0.009 Asn-tRNA(Asn) + 0.017 Pro-tRNA(Pro) + 0.014 Gln-tRNA(Gln) + 0.012 Arg-tRNA(Arg) + 0.023 Ser-tRNA(Ser) + 0.016 Thr-tRNA(Thr) + 0.021 Val-tRNA(Val) + 0.004 Trp-tRNA(Trp) + 0.012 Tyr-tRNA(Tyr) + 0.001 Zn(2+) + 0.347 ATP → 0.018 tRNA(Ala) + 0.694 GDP + 1.041 phosphate + 1.388 H+ + 0.007 tRNA(Cys) + 0.028 tRNA(Asp) + 0.027 tRNA(Glu) + 0.02 tRNA(Phe) + 0.018 tRNA(Gly) + 0.013 tRNA(His) + 0.018 tRNA(Ile) + 0.026 tRNA(Lys) + 0.041 tRNA(Leu) + 0.003 tRNA(Met) + 0.009 tRNA(Asn) + 0.017 tRNA(Pro) + 0.014 tRNA(Gln) + 0.012 tRNA(Arg) + 0.023 tRNA(Ser) + 0.016 tRNA(Thr) + 0.021 tRNA(Val) + 0.004 tRNA(Trp) + 0.012 tRNA(Tyr) + 0.347 capacity pm_translation + 0.347 ADP + 0.01735 capacity pm_folding + macromolecule YNL141W (P53909) in the cytoplasm. production reaction for YNL141W (µmol), no gene assigned.
- macromolecule YNL141W (P53909) [cytoplasm] + 0.11322 fwd efficiency ADD_enzyme [cytoplasm] → 0.347 compartment density for c [cytoplasm] + 0.347 compartment density for cell [cell]. ADD_enzyme concentration (µmol), encoded by AAH1 [YNL141W].
- macromolecule YNL141W (P53909) [cytoplasm] + 4.338 fwd efficiency DADA_enzyme [cytoplasm] → 0.347 compartment density for c [cytoplasm] + 0.347 compartment density for cell [cell]. DADA_enzyme concentration (µmol), encoded by AAH1 [YNL141W].
- macromolecule YNL141W (P53909) [cytoplasm] + 0.0828 fwd efficiency ADA_enzyme [cytoplasm] → 0.347 compartment density for c [cytoplasm] + 0.347 compartment density for cell [cell]. ADA_enzyme concentration (µmol), encoded by AAH1 [YNL141W].